Pathway: Nicotinate and nicotinamide metabolism - Thermotoga petrophila RKU-1
KEGG pathway tpt00760
Organism: Thermotoga petrophila RKU-1 (Prokaryotes > Bacteria > Thermotogota > Thermotoga)
The steps and any description are KEGG's general ones. This genome's genes are matched to them by orthology.
Class: Metabolism > Metabolism of cofactors and vitamins

## NAD biosynthesis, aspartate => quinolinate => NAD (module M00115, complete in this genome)
1. L-Aspartate => Iminoaspartate. L-Aspartate + NAD+ <=> Iminoaspartate + NADH + H+ (R07410, EC 1.4.1.21). Catalysed by aspartate dehydrogenase: Tpet_1148. Alternatively: L-Aspartate + NADP+ <=> Iminoaspartate + NADPH + H+ (R07407, EC 1.4.1.21). Catalysed by aspartate dehydrogenase: Tpet_1148.
2. Iminoaspartate => Quinolinate. Quinolinate + 2 H2O + Orthophosphate <=> Iminoaspartate + Glycerone phosphate (R04292, EC 2.5.1.72). Catalysed by quinolinate synthase: Tpet_1147.
3. Quinolinate => Nicotinate D-ribonucleotide. Nicotinate D-ribonucleotide + Diphosphate + CO2 <=> Quinolinate + 5-Phospho-alpha-D-ribose 1-diphosphate (R03348, EC 2.4.2.19). Catalysed by nicotinate-nucleotide pyrophosphorylase (carboxylating): Tpet_1146.
4. Nicotinate D-ribonucleotide <=> Deamino-NAD+. ATP + Nicotinate D-ribonucleotide <=> Diphosphate + Deamino-NAD+ (R03005, EC 2.7.7.18). Catalysed by nicotinate-nucleotide adenylyltransferase: Tpet_0827.
5. Deamino-NAD+ => NAD+. ATP + Deamino-NAD+ + Ammonia <=> AMP + Diphosphate + NAD+ (R00189, EC 6.3.1.5). Catalysed by NAD+ synthase: Tpet_0284. Alternatively: ATP + Deamino-NAD+ + L-Glutamine + H2O <=> AMP + Diphosphate + NAD+ + L-Glutamate (R00257, EC 6.3.5.1). Catalysed by NAD+ synthase (glutamine-hydrolysing): Tpet_1518.

## Further reactions
Nicotinate D-ribonucleotide <=> Nicotinate. Nicotinate D-ribonucleotide + Diphosphate + ADP + Orthophosphate <=> Nicotinate + 5-Phospho-alpha-D-ribose 1-diphosphate + ATP + H2O + H+ (R01724, EC 6.3.4.21). Catalysed by nicotinate phosphoribosyltransferase: Tpet_0446.
Nicotinate D-ribonucleotide => Nicotinate D-ribonucleoside. Nicotinate D-ribonucleotide + H2O <=> Nicotinate D-ribonucleoside + Orthophosphate (R03346, EC 3.1.3.5). Catalysed by 5'/3'-nucleotidase: Tpet_1129; 5'-nucleotidase / UDP-sugar diphosphatase: Tpet_0919.
Nicotinate D-ribonucleoside <=> Nicotinate. Nicotinate D-ribonucleoside + Orthophosphate <=> Nicotinate + alpha-D-Ribose 1-phosphate + H+ (R02295, EC 2.4.2.1). Catalysed by purine-nucleoside phosphorylase: Tpet_1032, Tpet_1196.
Deamino-NAD+ => Nicotinate D-ribonucleotide. Deamino-NAD+ + H2O <=> AMP + Nicotinate D-ribonucleotide (R03004, EC 3.6.1.9). Catalysed by nucleoside triphosphate diphosphatase: Tpet_0014.
Nicotinamide => Nicotinate. Nicotinamide + H2O <=> Nicotinate + Ammonia (R01268, EC 3.5.1.19). Catalysed by nicotinamidase/pyrazinamidase: Tpet_0445.
NAD+ => Nicotinamide D-ribonucleotide. NAD+ + H2O <=> AMP + Nicotinamide D-ribonucleotide (R00103, EC 3.6.1.9). Catalysed by nucleoside triphosphate diphosphatase: Tpet_0014.
Nicotinamide D-ribonucleotide <=> NAD+. ATP + Nicotinamide D-ribonucleotide <=> Diphosphate + NAD+ (R00137, EC 2.7.7.18). Catalysed by nicotinate-nucleotide adenylyltransferase: Tpet_0827.
NAD+ => NADP+. ATP + NAD+ <=> ADP + NADP+ (R00104, EC 2.7.1.23). Catalysed by NAD+ kinase: Tpet_1028.
NAD+ => Nicotinamide. NAD+ + Histone N6-acetyl-L-lysine + H2O <=> Nicotinamide + Histone-L-lysine + O-Acetyl-ADP-ribose + H+ (R10633, EC 2.3.1.286). Catalysed by NAD-dependent protein deacetylase/lipoamidase: Tpet_0430.
NAD+ => Nicotinamide. NAD+ + Protein N6-acetyl-L-lysine + H2O <=> Nicotinamide + Protein lysine + O-Acetyl-ADP-ribose + H+ (R10634, EC 2.3.1.286). Catalysed by NAD-dependent protein deacetylase/lipoamidase: Tpet_0430.
Nicotinamide D-ribonucleotide => Nicotinamide-beta-riboside. Nicotinamide D-ribonucleotide + H2O <=> Nicotinamide-beta-riboside + Orthophosphate (R02323, EC 3.1.3.5). Catalysed by 5'/3'-nucleotidase: Tpet_1129; 5'-nucleotidase / UDP-sugar diphosphatase: Tpet_0919.
Nicotinamide-beta-riboside <=> Nicotinamide. Nicotinamide-beta-riboside + Orthophosphate <=> Nicotinamide + alpha-D-Ribose 1-phosphate (R02294, EC 2.4.2.1). Catalysed by purine-nucleoside phosphorylase: Tpet_1032, Tpet_1196.

## Modules complete in this genome
NAD biosynthesis, aspartate => quinolinate => NAD (M00115)
